Escherichia coli str. K-12 substr. MG1655 (BT287/gem_fork): genome-scale metabolic model of Escherichia coli
File model.xml in the GitHub repository BT287/gem_fork.

The model has 2712 reactions, 1877 metabolites and 1515 genes. Metabolites by compartment: cytosol 1071, periplasm 465, extracellular space 341.

Subsystems (reactions, genes):
- Transport, Inner Membrane: 366, 299
- Exchange and demand reactions: 337, 0
- Transport, Outer Membrane Porin: 276, 9
- Glycerophospholipid Metabolism: 246, 24
- Alternate Carbon Metabolism: 233, 231
- Cofactor and Prosthetic Group Biosynthesis: 220, 184
- Nucleotide Salvage Pathway: 150, 99
- Cell Envelope Biosynthesis: 138, 58
- Inorganic Ion Transport and Metabolism: 118, 86
- Lipopolysaccharide Biosynthesis / Recycling: 72, 59
- Transport, Outer Membrane: 59, 27
- Oxidative Phosphorylation: 52, 103
- Membrane Lipid Metabolism: 43, 17
- Arginine and Proline Metabolism: 39, 41
- Murein Recycling: 38, 40
- Purine and Pyrimidine Biosynthesis: 29, 25
- Unassigned: 26, 36
- Tyrosine, Tryptophan, and Phenylalanine Metabolism: 24, 24
- Glycolysis/Gluconeogenesis: 23, 36
- Threonine and Lysine Metabolism: 20, 26
- Glycine and Serine Metabolism: 19, 21
- Methionine Metabolism: 19, 20
- Nitrogen Metabolism: 17, 19
- Valine, Leucine, and Isoleucine Metabolism: 16, 16
- Murein Biosynthesis: 15, 19
- Citric Acid Cycle: 14, 22
- Cysteine Metabolism: 14, 27
- Pentose Phosphate Pathway: 12, 14
- Pyruvate Metabolism: 10, 37
- Histidine Metabolism: 10, 9
- Alanine and Aspartate Metabolism: 9, 13
- Methylglyoxal Metabolism: 9, 10
- Folate Metabolism: 9, 10
- Anaplerotic Reactions: 8, 10
- Metabolite Repair: 8, 2
- Glutamate Metabolism: 6, 9
- Glyoxylate Metabolism: 5, 4
- Biomass and maintenance functions: 2, 2
- Reactions with no subsystem: 2, 0
- tRNA Charging: 1, 1

Biomass reaction E. coli biomass objective function (iML1515) - core - with 75.37 GAM estimate: 0.000223 10-Formyltetrahydrofolate [cytosol] + 2.6e-05 [2Fe-2S] iron-sulfur cluster [cytosol] + 0.000223 2-Octaprenyl-6-hydroxyphenol [cytosol] + 0.00026 [4Fe-4S] iron-sulfur cluster [cytosol] + 0.513689 L-Alanine [cytosol] + 0.000223 S-Adenosyl-L-methionine [cytosol] + 0.295792 L-Arginine [cytosol] + 0.241055 L-Asparagine [cytosol] + 0.241055 L-Aspartate [cytosol] + 75.5522 ATP [cytosol] + 2e-06 Biotin [cytosol] + 0.005205 Calcium [cytosol] + 0.005205 Chloride [cytosol] + 0.000576 Coenzyme A [cytosol] + 2.5e-05 Co2+ [cytosol] + 0.133508 CTP [cytosol] + 0.000709 Copper [cytosol] + 0.09158 L-Cysteine [cytosol] + 0.026166 DATP [cytosol] + 0.027017 DCTP [cytosol] + 0.027017 DGTP [cytosol] + 0.026166 DTTP [cytosol] + 0.000223 Flavin adenine dinucleotide oxidized [cytosol] + 0.006715 Fe2+ [cytosol] + 0.007808 Iron (Fe3+) [cytosol] + 0.26316 L-Glutamine [cytosol] + 0.26316 L-Glutamate [cytosol] + 0.612638 Glycine [cytosol] + 0.215096 GTP [cytosol] + 70.0288 H2O [cytosol] + 0.094738 L-Histidine [cytosol] + 0.290529 L-Isoleucine [cytosol] + 0.195193 Potassium [cytosol] + 0.019456 KDO(2)-lipid IV(A) [extracellular space] + 0.450531 L-Leucine [cytosol] + 0.343161 L-Lysine [cytosol] + 0.153686 L-Methionine [cytosol] + 0.008675 Magnesium [cytosol] + 0.000223 5,10-Methylenetetrahydrofolate [cytosol] + 0.000691 Manganese [cytosol] + 7e-06 Molybdate [cytosol] + 0.013894 Two disacharide linked murein units, pentapeptide crosslinked tetrapeptide (A2pm->D-ala) (middle of chain) [periplasm] + 0.001831 Nicotinamide adenine dinucleotide [cytosol] + 0.000447 Nicotinamide adenine dinucleotide phosphate [cytosol] + 0.013013 Ammonium [cytosol] + 0.000323 Nickel [cytosol] + 0.063814 Phosphatidylethanolamine (dihexadecanoyl, n-C16:0) [periplasm] + 0.075214 Phosphatidylethanolamine (dihexadec-9enoyl, n-C16:1) [periplasm] + 0.185265 L-Phenylalanine [cytosol] + 0.000223 Protoheme [cytosol] + 0.221055 L-Proline [cytosol] + 0.000223 Pyridoxal 5'-phosphate [cytosol] + 0.000223 Riboflavin [cytosol] + 0.215792 L-Serine [cytosol] + 0.000223 Siroheme [cytosol] + 0.004338 Sulfate [cytosol] + 9.8e-05 Succinyl-CoA [cytosol] + 0.000223 5,6,7,8-Tetrahydrofolate [cytosol] + 0.000223 Thiamine diphosphate [cytosol] + 0.253687 L-Threonine [cytosol] + 0.056843 L-Tryptophan [cytosol] + 0.137896 L-Tyrosine [cytosol] + 5.5e-05 Undecaprenyl diphosphate [cytosol] + 0.144104 UTP [cytosol] + 0.423162 L-Valine [cytosol] + 0.000341 Zinc [cytosol] => 75.3772 ADP [cytosol] + 75.3772 H+ [cytosol] + 75.3732 Phosphate [cytosol] + 0.773903 Diphosphate [cytosol]

Biomass reaction E. coli biomass objective function (iML1515) - WT - with 75.37 GAM estimate: 0.000223 10-Formyltetrahydrofolate [cytosol] + 0.000223 2-Demethylmenaquinol 8 [cytosol] + 2.5e-05 [2Fe-2S] iron-sulfur cluster [cytosol] + 0.000248 [4Fe-4S] iron-sulfur cluster [cytosol] + 0.000223 5-Methyltetrahydrofolate [cytosol] + 0.000279 Acetyl-CoA [cytosol] + 0.000223 Adenosylcobalamin [cytosol] + 0.499149 L-Alanine [cytosol] + 0.000223 S-Adenosyl-L-methionine [cytosol] + 0.28742 L-Arginine [cytosol] + 0.234232 L-Asparagine [cytosol] + 0.234232 L-Aspartate [cytosol] + 75.5522 ATP [cytosol] + 2e-06 Biotin [cytosol] + 0.004952 Calcium [cytosol] + 0.000223 Chorismate [cytosol] + 0.004952 Chloride [cytosol] + 0.002944 Cardiolipin (tetrahexadecanoyl, n-C16:0) [periplasm] + 0.00229 Cardiolipin (tetrahexadec-9-enoyl, n-C16:1) [periplasm] + 0.00118 Cardiolipin (tetraoctadec-11-enoyl, n-C18:1) [periplasm] + 0.000168 Coenzyme A [cytosol] + 2.4e-05 Co2+ [cytosol] + 0.008151 Core oligosaccharide lipid A [extracellular space] + 0.129799 CTP [cytosol] + 0.000674 Copper [cytosol] + 0.088988 L-Cysteine [cytosol] + 0.024805 DATP [cytosol] + 0.025612 DCTP [cytosol] + 0.025612 DGTP [cytosol] + 0.024805 DTTP [cytosol] + 0.000223 Enterochelin [cytosol] + 0.000223 Flavin adenine dinucleotide oxidized [cytosol] + 0.006388 Fe2+ [cytosol] + 0.007428 Iron (Fe3+) [cytosol] + 0.255712 L-Glutamine [cytosol] + 0.255712 L-Glutamate [cytosol] + 0.595297 Glycine [cytosol] + 0.154187 Glycogen [cytosol] + 0.000223 Reduced glutathione [cytosol] + 0.209121 GTP [cytosol] + 70.0288 H2O [cytosol] + 0.000223 Heme O [cytosol] + 0.092056 L-Histidine [cytosol] + 0.282306 L-Isoleucine [cytosol] + 0.18569 Potassium [cytosol] + 0.437778 L-Leucine [cytosol] + 3e-06 Lipoate (protein bound) [cytosol] + 0.333448 L-Lysine [cytosol] + 3.1e-05 Malonyl CoA [cytosol] + 0.149336 L-Methionine [cytosol] + 0.008253 Magnesium [cytosol] + 0.000223 5,10-Methylenetetrahydrofolate [cytosol] + 0.000658 Manganese [cytosol] + 7e-06 Molybdate [cytosol] + 7e-06 Molybdopterin cytosine dinucleotide [cytosol] + 7e-06 Molybdopterin guanine dinucleotide [cytosol] + 0.000223 Menaquinol 8 [cytosol] + 0.001345 Two linked disacharide tripeptide murein units (uncrosslinked, middle of chain) [periplasm] + 0.000605 Two disacharide linked murein units, tripeptide crosslinked tetrapeptide (A2pm->D-ala) (middle of chain) [periplasm] + 0.005381 Two linked disacharide tetrapeptide murein units (uncrosslinked, middle of chain) [periplasm] + 0.005448 Two disacharide linked murein units, tetrapeptide corsslinked tetrapeptide (A2pm->D-ala) (middle of chain) [periplasm] + 0.000673 Three disacharide linked murein units (tetrapeptide crosslinked tetrapeptide (A2pm->D-ala) & tetrapeptide corsslinked tetrapeptide (A2pm->D-ala)) (middle of chain) [periplasm] + 0.001787 Nicotinamide adenine dinucleotide [cytosol] + 4.5e-05 Nicotinamide adenine dinucleotide - reduced [cytosol] + 0.000112 Nicotinamide adenine dinucleotide phosphate [cytosol] + 0.000335 Nicotinamide adenine dinucleotide phosphate - reduced [cytosol] + 0.012379 Ammonium [cytosol] + 0.000307 Nickel [cytosol] + 0.044164 Phosphatidylethanolamine (dihexadecanoyl, n-C16:0) [periplasm] + 0.03435 Phosphatidylethanolamine (dihexadec-9enoyl, n-C16:1) [periplasm] + 0.017704 Phosphatidylethanolamine (dioctadec-11-enoyl, n-C18:1) [periplasm] + 0.010599 Phosphatidylglycerol (dihexadecanoyl, n-C16:0) [periplasm] + 0.008244 Phosphatidylglycerol (dihexadec-9-enoyl, n-C16:1) [periplasm] + 0.004249 Phosphatidylglycerol (dioctadec-11-enoyl, n-C18:1) [periplasm] + 0.180021 L-Phenylalanine [cytosol] + 0.000223 Protoheme [cytosol] + 0.214798 L-Proline [cytosol] + 0.03327 Putrescine [cytosol] + 0.000223 Pyridoxal 5'-phosphate [cytosol] + 0.000223 Ubiquinol-8 [cytosol] + 0.000223 Riboflavin [cytosol] + 0.209684 L-Serine [cytosol] + 0.000223 Siroheme [cytosol] + 0.004126 Sulfate [cytosol] + 0.006744 Spermidine [cytosol] + 9.8e-05 Succinyl-CoA [cytosol] + 0.000223 5,6,7,8-Tetrahydrofolate [cytosol] + 0.000223 Thiamine diphosphate [cytosol] + 0.246506 L-Threonine [cytosol] + 0.055234 L-Tryptophan [cytosol] + 0.133993 L-Tyrosine [cytosol] + 5.5e-05 Undecaprenyl diphosphate [cytosol] + 0.140101 UTP [cytosol] + 0.411184 L-Valine [cytosol] + 0.000324 Zinc [cytosol] => 75.3772 ADP [cytosol] + 75.3772 H+ [cytosol] + 75.3732 Phosphate [cytosol] + 0.749831 Diphosphate [cytosol]